A KEGG organism pathway
Organism: Achromobacter xylosoxidans NH44784-1996 (Prokaryotes > Bacteria > Betaproteobacteria > Achromobacter)
Projected from a reference pathway through KEGG orthologs, so not all of it need apply to this organism.

Reactions:
* 2-Hydroxy-5-methyl-cis,cis-muconic semialdehyde => 2-Hydroxy-5-methyl-cis,cis-muconate. 2-Hydroxy-5-methyl-cis,cis-muconic semialdehyde + NAD+ + H2O <=> 2-Hydroxy-5-methyl-cis,cis-muconate + NADH + H+ (R05353, EC 1.2.1.85). Catalysed by aminomuconate-semialdehyde/2-hydroxymuconate-6-semialdehyde dehydrogenase: NH44784_030391.
* 2-Hydroxy-5-methyl-cis,cis-muconate <=> 2-Oxo-5-methyl-cis-muconate (R05389, EC 5.3.2.6). Catalysed by 4-oxalocrotonate tautomerase: NH44784_002931, NH44784_014891, NH44784_064081.

The pathway described above: Xylene degradation - Achromobacter xylosoxidans NH44784-1996
KEGG pathway axo00622
Class: Metabolism > Xenobiotics biodegradation and metabolism
